A KEGG organism pathway
Organism: Burkholderia mallei SAVP1 (Prokaryotes > Bacteria > Betaproteobacteria > Burkholderia)
Genes are placed on KEGG's reference pathway by orthology. The organism may not use every step.

[Reactions]
  7-Methyl-3-oxo-6-octenoyl-CoA => 5-Methylhex-4-enoyl-CoA. 7-Methyl-3-oxo-6-octenoyl-CoA + CoA <=> 5-Methylhex-4-enoyl-CoA + Acetyl-CoA (R08091, EC 2.3.1.16). Catalysed by acetyl-CoA acyltransferase: BMASAVP1_A1926, BMASAVP1_A2746, BMASAVP1_A3483.
  (2E)-5-Methylhexa-2,4-dienoyl-CoA => 3-Hydroxy-5-methylhex-4-enoyl-CoA. (2E)-5-Methylhexa-2,4-dienoyl-CoA + H2O <=> 3-Hydroxy-5-methylhex-4-enoyl-CoA (R08093, EC 4.2.1.17). Catalysed by enoyl-CoA hydratase: fadB1 (BMASAVP1_0632); 3-hydroxyacyl-CoA dehydrogenase / enoyl-CoA hydratase / 3-hydroxybutyryl-CoA epimerase: BMASAVP1_A3485.
  3-Hydroxy-5-methylhex-4-enoyl-CoA => 5-Methyl-3-oxo-4-hexenoyl-CoA. 3-Hydroxy-5-methylhex-4-enoyl-CoA + NAD+ <=> 5-Methyl-3-oxo-4-hexenoyl-CoA + NADH + H+ (R08094, EC 1.1.1.35). Catalysed by 3-hydroxyacyl-CoA dehydrogenase / enoyl-CoA hydratase / 3-hydroxybutyryl-CoA epimerase: BMASAVP1_A3485.
  5-Methyl-3-oxo-4-hexenoyl-CoA => 3-Methylcrotonyl-CoA. 5-Methyl-3-oxo-4-hexenoyl-CoA + CoA <=> 3-Methylcrotonyl-CoA + Acetyl-CoA (R08095, EC 2.3.1.16). Catalysed by acetyl-CoA acyltransferase: BMASAVP1_A1926, BMASAVP1_A2746, BMASAVP1_A3483.
  cis-2-Methyl-5-isopropylhexa-2,5-dienoyl-CoA => 3-Hydroxy-2,6-dimethyl-5-methylene-heptanoyl-CoA. cis-2-Methyl-5-isopropylhexa-2,5-dienoyl-CoA + H2O <=> 3-Hydroxy-2,6-dimethyl-5-methylene-heptanoyl-CoA (R06411, EC 4.2.1.17). Catalysed by enoyl-CoA hydratase: fadB1; 3-hydroxyacyl-CoA dehydrogenase / enoyl-CoA hydratase / 3-hydroxybutyryl-CoA epimerase: BMASAVP1_A3485.
  trans-2-Methyl-5-isopropylhexa-2,5-dienoyl-CoA => 3-Hydroxy-2,6-dimethyl-5-methylene-heptanoyl-CoA. trans-2-Methyl-5-isopropylhexa-2,5-dienoyl-CoA + H2O <=> 3-Hydroxy-2,6-dimethyl-5-methylene-heptanoyl-CoA (R06412, EC 4.2.1.17). Catalysed by enoyl-CoA hydratase: fadB1; 3-hydroxyacyl-CoA dehydrogenase / enoyl-CoA hydratase / 3-hydroxybutyryl-CoA epimerase: BMASAVP1_A3485.

[Compounds on the reference map, across all species]
Acetyl-CoA; 2-Methylpropanoyl-CoA; (+)-Camphor; (-)-Camphor; 3-(4-Methylpent-3-en-1-yl)pent-2-enedioyl-CoA; Geranial; Geraniol; Geranoyl-CoA; alpha-Pinene-oxide; 5-Oxo-1,2-campholide; (+)-Bornane-2,5-dione; 3-Methylcrotonyl-CoA; (+)-exo-5-Hydroxycamphor; (Z)-2-Methyl-5-isopropylhexa-2,5-dienal; 3-Hydroxy-3-(4-methylpent-3-en-1-yl)glutaryl-CoA; [(1R)-2,2,3-Trimethyl-5-oxocyclopent-3-enyl]acetyl-CoA; cis-Citral; (R)-(+)-Citronellal; beta-Citronellol; Nerol; alpha-Pinene; Pinocarvone; (S)-(-)-Citronellal; (-)-Citronellol; Myrtenol; Myrtenal; Myrtenic acid; Pinocarveol; trans-2-Methyl-5-isopropylhexa-2,5-dienal; trans-2-Methyl-5-isopropylhexa-2,5-dienoic acid; cis-2-Methyl-5-isopropylhexa-2,5-dienoic acid; trans-2-Methyl-5-isopropylhexa-2,5-dienoyl-CoA; cis-2-Methyl-5-isopropylhexa-2,5-dienoyl-CoA; 3-Hydroxy-2,6-dimethyl-5-methylene-heptanoyl-CoA; 2,6-Dimethyl-5-methylene-3-oxo-heptanoyl-CoA; 3-Isopropylbut-3-enoyl-CoA; 3-Isopropyl-3-butenoic acid; Geranic acid; Citronellate; Citronellyl-CoA; trans-Geranyl-CoA; 7-Methyl-3-oxo-6-octenoyl-CoA; (2E)-5-Methylhexa-2,4-dienoyl-CoA; 3-Hydroxy-5-methylhex-4-enoyl-CoA; 5-Methylhex-4-enoyl-CoA; 5-Methyl-3-oxo-4-hexenoyl-CoA; [(1R)-2,2,3-Trimethyl-5-oxocyclopent-3-enyl]acetate; Bornane-2,6-dione; [(2R)-3,3,4-Trimethyl-6-oxo-3,6-dihydro-1H-pyran-2-yl]acetyl-CoA; (+)-6-exo-Hydroxycamphor; (+)-6-endo-Hydroxycamphor; [(1S)-4-Hydroxy-2,2,3-trimethylcyclopent-3-enyl]acetate; (-)-Bornane-2,5-dione; (-)-5-Oxo-1,2-campholide; (-)-3-exo-Hydroxycamphor

Name of this pathway: Pinene, camphor and geraniol degradation - Burkholderia mallei SAVP1
KEGG pathway bmv00907
Class: Metabolism > Metabolism of terpenoids and polyketides

[Related pathways]
  Valine, leucine and isoleucine degradation; Limonene degradation
